One subsystem of Path2Models BMID000000142660, a genome-scale metabolic model of Paenibacillus polymyxa M1: 3 reactions and 2 genes.
The model assigns no subsystems; reactions are grouped by the KEGG pathway of their KEGG reaction, so a group may be only a fragment of its pathway. Arrows are two-way because the pipeline did not curate directions.

- H2O + MNXM9283 ⇌ N-Acetylgalactosamine + MNXM9321 in the intracellular. MNXR17586_i (EC 3.2.1.35), encoded by PPM_0365.
- H2O + MNXM7898 ⇌ MNXM9321 + N-Acetylgalactosamine 4-sulfate in the intracellular. MNXR60523_i (EC 3.2.1.35), encoded by PPM_0365.
- H2O + MNXM9339 ⇌ D-glucopyranuronate + MNXM9322 in the intracellular. MNXR17580_i (EC 3.2.1.31), encoded by PPM_2435.

Subsystem: Glycosaminoglycan degradation